One subsystem of Mada106 (Talon-Jost/SynCom), a genome-scale metabolic model of an organism or community that the file does not name: 3 reactions and 1 gene.

- H+ + O2 + NADPH + N,N-Dimethylaniline ⇌ H2O + NADP + N,N-Dimethylaniline N-oxide in the cytosol. N,N-dimethylaniline,NADPH:oxygen oxidoreductase(N-oxide-forming) (EC 1.14.13.8, 1.13.12.11), encoded by gnl_DSMZ_unitig_0_quiver_consensus_2828277_2826514.
- O2 + NADH + (CH3)3N → H2O + NAD + (CH3)3NO in the cytosol. N,N,N-trimethylamine,NADPH:oxygen oxidoreductase (N-oxide-forming) (EC 1.14.13.8, 1.13.12.11), encoded by gnl_DSMZ_unitig_0_quiver_consensus_2828277_2826514.
- O2 + NADPH + Tamoxifen ⇌ H2O + NADP + Tamoxifen N-oxide in the cytosol. tamoxifen,NADPH:oxygen oxidoreductase (N-oxide-forming) (EC 1.14.13.8, 1.13.12.11), encoded by gnl_DSMZ_unitig_0_quiver_consensus_2828277_2826514.

Subsystem: taurine biosynthesis I